# Cardiolipin Biosynthesis CL(22:5(4Z,7Z,10Z,13Z,16Z)/22:5(7Z,10Z,13Z,16Z,19Z)/18:4(6Z,9Z,12Z,15Z)/18:0) (SMP0255253)

Organism: Homo sapiens
Category: Metabolite Pathway / Metabolic

## Description
Cardiolipin (CL) is an important component of the inner mitochondrial membrane where it constitutes about 20% of the total lipid composition. It is essential for the optimal function of numerous enzymes that are involved in mitochondrial energy metabolism (Wikipedia). Cardiolipin biosynthesis occurs mainly in the mitochondria, but there also exists an alternative synthesis route for CDP-diacylglycerol that takes place in the endoplasmic reticulum. This second route may supplement this pathway. All membrane-localized enzymes are coloured dark green in the image. First, dihydroxyacetone phosphate (or glycerone phosphate) from glycolysis is used by the cytosolic enzyme glycerol-3-phosphate dehydrogenase [NAD(+)] to synthesize sn-glycerol 3-phosphate. Second, the mitochondrial outer membrane enzyme glycerol-3-phosphate acyltransferase esterifies an acyl-group to the sn-1 position of sn-glycerol 3-phosphate to form 1-acyl-sn-glycerol 3-phosphate (lysophosphatidic acid or LPA). Third, the enzyme 1-acyl-sn-glycerol-3-phosphate acyltransferase converts LPA into phosphatidic acid (PA or 1,2-diacyl-sn-glycerol 3-phosphate) by esterifying an acyl-group to the sn-2 position of the glycerol backbone. PA is then transferred to the inner mitochondrial membrane to continue cardiolipin synthesis. Fourth, magnesium-dependent phosphatidate cytidylyltransferase catalyzes the conversion of PA into CDP-diacylglycerol. Fifth, CDP-diacylglycerol--glycerol-3-phosphate 3-phosphatidyltransferase synthesizes phosphatidylglycerophosphate (PGP). Sixth, phosphatidylglycerophosphatase and protein-tyrosine phosphatase dephosphorylates PGP to form phosphatidylglycerol (PG). Last, cardiolipin synthase catalyzes the synthesis of cardiolipin by transferring a phosphatidyl group from a second CDP-diacylglycerol to PG. It requires a divalent metal cation cofactor.

## References
PMID 16678169, PMID 21173190, PMID 22409430, PMID 18238778, PMID 16460752, PMID 24549054, PMID 7772607, PMID 14702039, PMID 17974005